Cysteine and methionine metabolism in Acholeplasma hippikon
Subsystem of 264636.0 (lanl/friendlyNets), a genome-scale metabolic model of Acholeplasma hippikon. It holds 5 reactions and 4 genes.
The model file names no subsystems; reactions are grouped by the subsystem or pathway that their identifiers have in BiGG, VMH, KEGG or MetaCyc, so a group may be only a fragment of its pathway.

1. ATP:L-methionine S-adenosyltransferase (rxn00126_c0), EC 2.5.1.6
   H2O + ATP + L-Methionine => S-Adenosyl-L-methionine + Phosphate + PPi + H+  (cytosol)
   Genes: VEU82666.1

2. L-Cysteine:2-oxoglutarate aminotransferase (rxn00647_c0), EC 2.6.1.1, 2.6.1.3
   2-Oxoglutarate + L-Cysteine <=> Mercaptopyruvate + L-Glutamate  (cytosol)
   Genes: VEU83015.1

3. 3-Mercaptopyruvate:cyanide sulfurtransferase (rxn02229_c0), EC 2.8.1.2
   Sulfite + Mercaptopyruvate => H2S2O3 + Pyruvate  (cytosol)

4. L-methionine:oxidized-thioredoxin S-oxidoreductase (rxn06077_c0), EC 1.8.4.13, 1.8.4.14
   H2O + L-Methionine + trdox <=> L-Methionine S-oxide + trdrd  (cytosol)
   Genes: VEU82510.1 or VEU83186.1

5. S-Adenosyl-L-homocysteine hydrolase (rxn00141_c0), EC 3.3.1.1
   H2O + S-Adenosyl-homocysteine => Homocysteine + Adenosine  (cytosol)